One subsystem of AGORA2 Escherichia coli PA28, a genome-scale metabolic model of Escherichia coli PA28, version 2.01: 18 reactions and 16 genes.

1. L-aspartate oxidase, EC 1.4.3.16
   L-aspartate + H2O + O2 → Hydrogen peroxide + Ammonium + Oxaloacetate  (cytosol)
   Genes: ECPA28_RS08970

2. L-aspartate oxidase, EC 1.4.3.16
   L-aspartate + Fumarate → H+ + Iminoaspartate + Succinate  (cytosol)

3. quinolinate synthase, EC 4.1.99.-
   Dihydroxyacetone phosphate + Iminoaspartate → 2 H2O + phosphate + quinolinate(2-)  (cytosol)
   Genes: 1005501.3.926.peg

4. Nicotinate-Nucleotide Diphosphorylase (Carboxylating), EC 2.4.2.19
   2 H+ + 5-Phospho-alpha-D-ribose 1-diphosphate + quinolinate(2-) → CO2 + Nicotinate D-ribonucleotide + Diphosphate  (cytosol)
   Genes: 1005501.3.233.peg

5. Nicotinate-Nucleotide Adenylyltransferase, EC 2.7.7.1, 2.7.7.18
   ATP + H+ + Nicotinate D-ribonucleotide → Deamino-NAD+ + Diphosphate  (cytosol)
   Genes: 1005501.3.817.peg

6. NAD synthase (nh3), EC 6.3.1.5, 6.3.5.1
   ATP + Deamino-NAD+ + Ammonium → AMP + H+ + NAD+ + Diphosphate  (cytosol)
   Genes: 1005501.3.2286.peg

7. Nicotinate-nucleotide dimethylbenzimidazole phosphoribosyltransferase, EC 2.4.2.21
   5,6-Dimethylbenzimidazole + Nicotinate D-ribonucleotide → N1-(5-Phospho-alpha-D-ribosyl)-5,6-dimethylbenzimidazole + H+ + Nicotinate  (cytosol)
   Genes: ECPA28_RS12665

8. NAPRTase, EC 2.4.2.11
   H+ + Nicotinate + 5-Phospho-alpha-D-ribose 1-diphosphate → Nicotinate D-ribonucleotide + Diphosphate  (cytosol)
   Genes: ECPA28_RS19755

9. Nicotinate D-Ribonucleotide Phosphohydrolase, EC 3.1.3.-, 3.1.3.5
   H2O + Nicotinate D-ribonucleotide → Nicotinate D-ribonucleoside + phosphate  (cytosol)
   Genes: ECPA28_RS22105

10. nucleotide phosphatase, EC 2.4.2.1
   H+ + Nicotinate + alpha-D-Ribose 1-phosphate ⇌ Nicotinate D-ribonucleoside + phosphate  (cytosol)
   Genes: ECPA28_RS24705

11. L-aspartate oxidase, EC 1.4.3.16
   L-aspartate + O2 → Hydrogen peroxide + H+ + Iminoaspartate  (cytosol)
   Genes: 1005501.3.3379.peg

12. NAD Kinase, EC 2.7.1.23
   ATP + NAD+ → ADP + H+ + NADP+  (cytosol)
   Genes: ECPA28_RS08805

13. NAD kinase (dTTP), EC 2.7.1.23
   dTTP + NAD+ → dTDP + H+ + NADP+  (cytosol)
   Genes: ECPA28_RS08805

14. nicotinamide-nucleotide adenylyltransferase, EC 2.7.7.1, 2.7.7.18
   ATP + H+ + NMN → NAD+ + Diphosphate  (cytosol)
   Genes: ECPA28_RS24680

15. NMN phosphatase, EC 3.1.3.2
   ADP + H+ + NMN → ATP + N-Ribosylnicotinamide  (cytosol)
   Genes: ECPA28_RS24680

16. Purine-Nucleoside Phosphorylase, EC 2.4.2.-, 2.4.2.1
   phosphate + N-Ribosylnicotinamide ⇌ H+ + Nicotinamide + alpha-D-Ribose 1-phosphate  (cytosol)
   Genes: ECPA28_RS24705

17. nicotinamidase, EC 3.5.1.19
   H2O + Nicotinamide → Nicotinate + Ammonium  (cytosol)
   Genes: ECPA28_RS14010

18. NAD(P) transhydrogenase (B-specific), EC 1.6.1.1
   NAD+ + NADPH ⇌ NADH + NADP+  (cytosol)
   Genes: ECPA28_RS01980 or ECPA28_RS14830 or ECPA28_RS14835

Subsystem: NAD metabolism